SRR9220051.asm1 (Gibbons-Lab/2021_microbiome_course_data): Thiamine metabolism
Organism: an organism or community that the file does not name
3 reactions and 2 genes.
The model file names no subsystems; reactions are grouped by the subsystem or pathway that their identifiers have in BiGG, VMH, KEGG or MetaCyc, so a group may be only a fragment of its pathway.

1. 4 amino 5 hydroxymethyl 2 methylpyrimidine synthetase
   5-amino-1-(5-phospho-D-ribosyl)imidazole + 2 H+ → 4-Amino-5-hydroxymethyl-2-methylpyrimidine + Glycolaldehyde + Phosphate  (cytosol)
   Genes: k141_149_15

2. Thiazole synthesis from xylulose
   L-Cysteine + 1-deoxy-D-xylulose + Oxidized ferredoxin + L-Tyrosine → 4-Hydroxy-benzyl alcohol + 4-Methyl-5-(2-hydroxyethyl)-thiazole + CO2 + Reduced ferredoxin + H2O + 2 H+ + Ammonium + Pyruvate  (cytosol)
   Genes: k141_149_11

3. Thiaminase, EC 3.5.99.2
   H2O + Thiamin → 4-Amino-5-hydroxymethyl-2-methylpyrimidine + 4-Methyl-5-(2-hydroxyethyl)-thiazole + H+  (cytosol)